Glyoxylate and dicarboxylate metabolism - Sphingomonas sp. LK11
KEGG pathway splk00630
Organism: Sphingomonas sp. LK11 (Prokaryotes > Bacteria > Alphaproteobacteria > Sphingomonas)
The steps and any description are KEGG's general ones. This genome's genes are matched to them by orthology.
Class: Metabolism > Carbohydrate metabolism

## Glyoxylate cycle (module M00012, complete in this genome)
Step 1: Acetyl-CoA + Oxaloacetate <=> Citrate. Citrate + CoA <=> Acetyl-CoA + H2O + Oxaloacetate (R00351, EC 2.3.3.1). Catalysed by citrate synthase: gltA (AV944_12815).
Step 2: Citrate <=> cis-Aconitate. Citrate <=> cis-Aconitate + H2O (R01325, EC 4.2.1.3). Catalysed by aconitate hydratase A / 2-methylisocitrate dehydratase: AV944_14905.
Step 3: cis-Aconitate <=> Isocitrate. Isocitrate <=> cis-Aconitate + H2O (R01900, EC 4.2.1.3). Catalysed by aconitate hydratase A / 2-methylisocitrate dehydratase: AV944_14905.
Step 4: Isocitrate => Glyoxylate. Isocitrate <=> Succinate + Glyoxylate (R00479, EC 4.1.3.1). Catalysed by isocitrate/methylisocitrate lyase: AV944_06110.
Step 5: Acetyl-CoA + Glyoxylate <=> (S)-Malate. (S)-Malate + CoA <=> Acetyl-CoA + H2O + Glyoxylate (R00472, EC 2.3.3.9). Catalysed by malate synthase: AV944_10695.
Step 6: (S)-Malate <=> Oxaloacetate. (S)-Malate + NAD+ <=> Oxaloacetate + NADH + H+ (R00342, EC 1.1.1.37). Catalysed by malate dehydrogenase: AV944_16220, AV944_17570.

## Propanoyl-CoA metabolism, propanoyl-CoA => succinyl-CoA (module M00741, partly present)
Step 1: Propanoyl-CoA => (S)-Methylmalonyl-CoA. ATP + Propanoyl-CoA + HCO3- <=> ADP + Orthophosphate + (S)-Methylmalonyl-CoA (R01859, EC 6.4.1.3). Catalysed by propionyl-CoA carboxylase beta subunit: AV944_17325.
Step 2: (S)-Methylmalonyl-CoA => (R)-Methylmalonyl-CoA. (R)-Methylmalonyl-CoA <=> (S)-Methylmalonyl-CoA (R02765, EC 5.1.99.1). Catalysed by methylmalonyl-CoA/ethylmalonyl-CoA epimerase: AV944_17320.
Step 3: (R)-Methylmalonyl-CoA <=> Succinyl-CoA (R00833, EC 5.4.99.2). Catalysed by methylmalonyl-CoA mutase: AV944_17310.

## Further reactions
Acetyl-CoA => Acetoacetyl-CoA. 2 Acetyl-CoA <=> CoA + Acetoacetyl-CoA (R00238, EC 2.3.1.9). Catalysed by acetyl-CoA C-acetyltransferase: AV944_16585, AV944_05640.
Acetoacetyl-CoA => (R)-3-Hydroxybutanoyl-CoA. (R)-3-Hydroxybutanoyl-CoA + NADP+ <=> Acetoacetyl-CoA + NADPH + H+ (R01977, EC 1.1.1.36). Catalysed by acetoacetyl-CoA reductase: AV944_03765.
(2S)-Ethylmalonyl-CoA <=> (2R)-Ethylmalonyl-CoA (R09979, EC 5.1.99.1). Catalysed by methylmalonyl-CoA/ethylmalonyl-CoA epimerase: AV944_17320.
2-Phosphoglycolate => Glycolate. 2-Phosphoglycolate + H2O <=> Glycolate + Orthophosphate (R01334, EC 3.1.3.18). Catalysed by phosphoglycolate phosphatase: AV944_15335, AV944_10645.
Hydrogen peroxide => Oxygen. 2 Hydrogen peroxide <=> Oxygen + 2 H2O (R00009, EC 1.11.1.6). Catalysed by catalase: AV944_09990, AV944_17575.
Glycine => L-Serine. 5,10-Methylenetetrahydrofolate + Glycine + H2O <=> Tetrahydrofolate + L-Serine (R00945, EC 2.1.2.1). Catalysed by glycine hydroxymethyltransferase: glyA (AV944_04000).
Hydroxypyruvate => D-Glycerate. D-Glycerate + NAD+ <=> Hydroxypyruvate + NADH + H+ (R01388, EC 1.1.1.26). Catalysed by glyoxylate reductase: AV944_05630.
D-Glycerate => 3-Phospho-D-glycerate. ATP + D-Glycerate <=> ADP + 3-Phospho-D-glycerate (R01514, EC 2.7.1.31). Catalysed by D-glycerate 3-kinase: AV944_06310.
Glycine => Ammonia. Glycine + Tetrahydrofolate + NAD+ <=> 5,10-Methylenetetrahydrofolate + Ammonia + CO2 + NADH + H+ (R01221, EC 1.4.1.27). Catalysed by glycine cleavage system P protein (glycine dehydrogenase) subunit 1: AV944_15020; glycine cleavage system P protein (glycine dehydrogenase) subunit 2: AV944_15015; dihydrolipoyl dehydrogenase: AV944_14555, AV944_16195; glycine cleavage system T protein (aminomethyltransferase): AV944_15030; glycine cleavage system H protein: AV944_15025.
Glycolate <=> Glyoxylate. Glycolate + NAD+ <=> Glyoxylate + NADH + H+ (R00717, EC 1.1.1.26). Catalysed by glyoxylate reductase: AV944_05630.
L-Glutamate => L-Glutamine. ATP + L-Glutamate + Ammonia <=> ADP + Orthophosphate + L-Glutamine (R00253, EC 6.3.1.2). Catalysed by glutamine synthetase: glnA (AV944_07450).
Hydroxypyruvate <=> 2-Hydroxy-3-oxopropanoate (R01394, EC 5.3.1.22). Catalysed by hydroxypyruvate isomerase: AV944_06170.
Acetate => Acetyl-CoA. ATP + Acetate + CoA <=> AMP + Diphosphate + Acetyl-CoA (R00235, EC 6.2.1.1). Catalysed by acetyl-CoA synthetase: AV944_00810.
4-Hydroxy-2-oxoglutarate <=> Pyruvate + Glyoxylate (R00470, EC 4.1.3.42). Catalysed by 2-dehydro-3-deoxyphosphogluconate aldolase / (4S)-4-hydroxy-2-oxoglutarate aldolase: AV944_12250.
N-Formylderivatives => Formate. 10-Formyltetrahydrofolate + H2O <=> Formate + Tetrahydrofolate (R00944, EC 3.5.1.10). Catalysed by formyltetrahydrofolate deformylase: AV944_14245.

## Modules complete in this genome
Glyoxylate cycle (M00012)
Glycine cleavage system (M00621)
